Purine metabolism in Saccharomyces cerevisiae S288C
Subsystem of Model Exported from COBRA Toolbox (hongzhonglu/yeast_GEM_multi_omics_analysis), a genome-scale metabolic model of Saccharomyces cerevisiae S288C. It holds 47 reactions and 30 genes.

1. adenylate cyclase
   ATP -> 3',5'-cyclic AMP + diphosphate  (cytoplasm)
   Genes: CYR1

2. adenylate kinase
   AMP + ATP -> 2 ADP  (cytoplasm)
   Genes: FAP7 or ADK1

3. guanine phosphoribosyltransferase
   guanine + PRPP -> diphosphate + GMP  (cytoplasm)
   Genes: HPT1

4. guanylate kinase
   ATP + GMP -> ADP + GDP  (cytoplasm)
   Genes: GUK1

5. hypoxanthine phosphoribosyltransferase (Hypoxanthine)
   hypoxanthine + PRPP -> diphosphate + IMP  (cytoplasm)
   Genes: HPT1

6. adenylosuccinate synthase
   GTP + IMP + L-aspartate -> adenylo-succinate + GDP + 2 H+ + phosphate  (cytoplasm)
   Genes: ADE12

7. adenylosuccinate lyase
   adenylo-succinate <-> AMP + fumarate  (cytoplasm)
   Genes: ADE13

8. IMP dehydrogenase
   H2O + IMP + NAD -> H+ + NADH + xanthosine-5-phosphate  (cytoplasm)
   Genes: IMD2 or IMD3 or IMD4

9. GMP synthase
   ATP + H2O + L-glutamine + xanthosine-5-phosphate -> AMP + diphosphate + GMP + 2 H+ + L-glutamate  (cytoplasm)
   Genes: GUA1

10. 5'-nucleotidase (XMP)
   H2O + xanthosine-5-phosphate -> phosphate + xanthosine  (cytoplasm)

11. inosine monophosphate cyclohydrolase
   phosphoribosyl-formamido-carboxamide <-> H2O + IMP  (cytoplasm)
   Genes: ADE16 or ADE17

12. nucleoside diphosphate kinase
   ATP + GDP -> ADP + GTP  (cytoplasm)
   Genes: YNK1

13. phosphoribosylpyrophosphate amidotransferase
   H2O + L-glutamine + PRPP -> 5-phosphoribosylamine + diphosphate + L-glutamate  (cytoplasm)
   Genes: ADE4

14. phosphoribosylglycinamidine synthetase
   5-phosphoribosylamine + ATP + L-glycine -> 5-phospho-ribosyl-glycineamide + ADP + H+ + phosphate  (cytoplasm)
   Genes: ADE57

15. glycinamide ribotide transformylase
   10-formyl-THF + 5-phospho-ribosyl-glycineamide -> 5'-phosphoribosyl-N-formylglycineamide + H+ + THF  (cytoplasm)
   Genes: ADE8

16. 5'-phosphoribosylformyl glycinamidine synthetase
   5'-phosphoribosyl-N-formylglycineamide + ATP + H2O + L-glutamine -> 5'-phosphoribosyl-N-formylglycineamidine + ADP + H+ + L-glutamate + phosphate  (cytoplasm)
   Genes: ADE6

17. phopshoribosylaminoimidazole synthetase
   5'-phosphoribosyl-N-formylglycineamidine + ATP -> 5'-phosphoribosyl-5-aminoimidazole + ADP + H+ + phosphate  (cytoplasm)
   Genes: ADE57
   Note: MetaNetX ID curated (PR #220) | alternative MetaNetX ID MNXR108734 (PR #220) | model.S(601,678) curated (PR #222)

18. phosphoribosylaminoimidazole-carboxylase
   5'-phosphoribosyl-5-aminoimidazole + CO2 -> H+ + phosphoribosyl-carboxy-aminoimidazole  (cytoplasm)
   Genes: ADE2
   Note: alternative MetaNetX ID MNXR136160 (PR #220) | KEGG ID curated (PR #220) | alternative KEGG ID "R07404, R7405" (PR #220) | model.S(288,700) curated (PR #222) | model.S(324,700) curated (PR #222) | model.S(610,700) curated (PR #222) | model.S(1035,700) curated (PR #222)

19. phosphoribosyl amino imidazolesuccinocarbozamide synthetase
   ATP + L-aspartate + phosphoribosyl-carboxy-aminoimidazole -> 5'-phosphoribosyl-4-(N-succinocarboxamide)-5-aminoimidazole + ADP + 2 H+ + phosphate  (cytoplasm)
   Genes: ADE1
   Note: model.S(601,697) curated (PR #222)

20. adenylosuccinate lyase (AICAR)
   5'-phosphoribosyl-4-(N-succinocarboxamide)-5-aminoimidazole -> AICAR + fumarate  (cytoplasm)
   Genes: ADE13

21. phosphoribosylaminoimidazolecarboxamide formyltransferase
   10-formyl-THF + AICAR <-> phosphoribosyl-formamido-carboxamide + THF  (cytoplasm)
   Genes: ADE16 or ADE17

22. ribonucleoside-triphosphate reductase (ATP)
   ATP + H+ + TRX1 -> dATP + H2O + TRX1 disulphide  (cytoplasm)
   Genes: TRX2
   Note: alternative MetaNetX ID MNXR137376 (PR #220) | model.S(601,741) curated (PR #222)

23. dATP deamination
   dATP + H+ + H2O -> ammonium + dITP  (cytoplasm)

24. ribonucleoside-triphosphate reductase (GTP)
   GTP + H+ + TRX1 -> dGTP + H2O + TRX1 disulphide  (cytoplasm)
   Genes: TRX2
   Note: alternative MetaNetX ID MNXR137377 (PR #220) | model.S(601,743) curated (PR #222)

25. nucleoside-triphosphatase (dGTP)
   dGTP + H2O -> dGDP + H+ + phosphate  (cytoplasm)

26. deoxyguanylate kinase (dGMP:ATP)
   ATP + dGMP <-> ADP + dGDP  (cytoplasm)
   Genes: GUK1

27. nucleoside-diphosphatase (dGDP)
   dGDP + H2O -> dGMP + H+ + phosphate  (cytoplasm)

28. ribonucleotide reductase
   ADP + H+ + TRX1 -> dADP + H2O + TRX1 disulphide  (cytoplasm)
   Genes: RNR1 or RNR4 or RNR3 or RNR2
   Note: alternative MetaNetX ID MNXR137337 (PR #220) | model.S(601,745) curated (PR #222)

29. dADP deamination
   dADP + H+ + H2O -> ammonium + dIDP  (cytoplasm)

30. deoxyadenylate kinase
   ATP + dAMP <-> ADP + dADP  (cytoplasm)
   Genes: FAP7

31. ribonucleotide reductase
   ADP + H+ + TRX1 -> dADP + H2O + TRX1 disulphide  (cytoplasm)
   Genes: RNR1 or RNR4 or RNR3 or RNR2
   Note: alternative MetaNetX ID MNXR137337 (PR #220) | model.S(607,746) curated (PR #222)

32. ribonucleotide reductase
   GDP + H+ + TRX1 -> dGDP + H2O + TRX1 disulphide  (cytoplasm)
   Genes: RNR1 or RNR4 or RNR3 or RNR2
   Note: alternative MetaNetX ID MNXR137338 (PR #220) | model.S(601,749) curated (PR #222)

33. ribonucleotide reductase
   GDP + H+ + TRX1 -> dGDP + H2O + TRX1 disulphide  (cytoplasm)
   Genes: RNR1 or RNR4 or RNR3 or RNR2
   Note: alternative MetaNetX ID MNXR137338 (PR #220) | model.S(607,750) curated (PR #222)

34. 5'-nucleotidase (AMP)
   AMP + H2O -> adenosine + phosphate  (cytoplasm)

35. adenosine kinase
   adenosine + ATP -> ADP + AMP + H+  (cytoplasm)
   Genes: ADO1

36. adenosine phosphorylase
   adenosine + phosphate <-> adenine + alpha-D-ribose 1-phosphate(2-)  (cytoplasm)
   Genes: PNP1
   Note: New rxns from databases curation (PR #304)

37. adenine phosphoribosyltransferase
   adenine + PRPP -> AMP + diphosphate  (cytoplasm)
   Genes: APT2 or APT1

38. ATP deamination
   ATP + H+ + H2O -> ammonium + ITP  (cytoplasm)

39. ADP deamination
   ADP + H+ + H2O -> ammonium + IDP  (cytoplasm)

40. insosine kinase
   ATP + inosine -> ADP + H+ + IMP  (cytoplasm)

41. ADP-ribose pyrophosphatase (EC 3.6.1.13) (ADP-ribose diphosphatase) (ADP-ribose phosphohydrolase) (Adenosine diphosphoribose pyrophosphatase) (ADPR-PPase)
   H2O + ADP-ribose <-> AMP + 2 H+ + D-ribofuranose 5-phosphate  (cytoplasm)
   Genes: YSA1
   Note: added after new annotation (PR #142)

42. alkaline phosphatase
   H2O + guanosine 2'-monophosphate -> guanosine + phosphate  (cytoplasm)

43. guanosine kinase
   ATP + guanosine -> ADP + GMP + H+  (cytoplasm)

44. Guanosine 3'-phosphate phosphohydrolase
   H2O + 3'-GMP -> guanosine + phosphate  (cytoplasm)

45. adenosine 3'-phosphate phosphohydrolase
   H2O + 3'-AMP -> adenosine + phosphate  (cytoplasm)

46. alkaline phosphatase
   adenosine 2'-phosphate + H2O -> adenosine + phosphate  (cytoplasm)

47. guanylate cyclase
   GTP -> 3',5'-cyclic GMP + diphosphate  (cytoplasm)
   Genes: CYR1
   Note: New rxns from databases curation (PR #304)